Nitrogen metabolism in Bacillus subtilis subsp subtilis str JH642
Subsystem of AGORA2 Bacillus subtilis subsp subtilis str JH642, a genome-scale metabolic model of Bacillus subtilis subsp subtilis str JH642, version 2.01. It holds 4 reactions and 2 genes.

1. nitric oxide dioxygenase, EC 1.14.12.17
   NADH + 2 Nitric oxide + 2 O2 -> H+ + NAD+ + 2 Nitrate  (cytosol)
   Genes: 535025.4.2475_88.peg

2. nitrate reductase NADH, EC 1.7.1.1
   H+ + NADH + Nitrate -> H2O + NAD+ + Nitrite  (cytosol)
   Genes: 535025.4.1429_34.peg

3. nitrate reductase NADPH, EC 1.7.1.3
   H+ + NADPH + Nitrate -> H2O + NADP+ + Nitrite  (cytosol)
   Genes: 535025.4.1429_34.peg

4. nitric oxide dioxygenase, EC 1.14.12.17
   NADPH + 2 Nitric oxide + 2 O2 -> H+ + NADP+ + 2 Nitrate  (cytosol)
   Genes: 535025.4.2475_88.peg